Cardiolipin Biosynthesis CL(i-14:0/a-13:0/i-15:0/a-13:0)[rac] (SMP0589928)

Organism: Rattus norvegicus
Category: Metabolite Pathway / Metabolic
Propagated by homology from SMP0358720

Summary:
Cardiolipin (CL) is an important component of the inner mitochondrial membrane where it constitutes about 20% of the total lipid composition. It is essential for the optimal function of numerous enzymes that are involved in mitochondrial energy metabolism (Wikipedia). Cardiolipin biosynthesis occurs mainly in the mitochondria, but there also exists an alternative synthesis route for CDP-diacylglycerol that takes place in the endoplasmic reticulum. This second route may supplement this pathway. All membrane-localized enzymes are coloured dark green in the image. First, dihydroxyacetone phosphate (or glycerone phosphate) from glycolysis is used by the cytosolic enzyme glycerol-3-phosphate dehydrogenase [NAD(+)] to synthesize sn-glycerol 3-phosphate. Second, the mitochondrial outer membrane enzyme glycerol-3-phosphate acyltransferase esterifies an acyl-group to the sn-1 position of sn-glycerol 3-phosphate to form 1-acyl-sn-glycerol 3-phosphate (lysophosphatidic acid or LPA). Third, the enzyme 1-acyl-sn-glycerol-3-phosphate acyltransferase converts LPA into phosphatidic acid (PA or 1,2-diacyl-sn-glycerol 3-phosphate) by esterifying an acyl-group to the sn-2 position of the glycerol backbone. PA is then transferred to the inner mitochondrial membrane to continue cardiolipin synthesis. Fourth, magnesium-dependent phosphatidate cytidylyltransferase catalyzes the conversion of PA into CDP-diacylglycerol. Fifth, CDP-diacylglycerol--glycerol-3-phosphate 3-phosphatidyltransferase synthesizes phosphatidylglycerophosphate (PGP). Sixth, phosphatidylglycerophosphatase and protein-tyrosine phosphatase dephosphorylates PGP to form phosphatidylglycerol (PG). Last, cardiolipin synthase catalyzes the synthesis of cardiolipin by transferring a phosphatidyl group from a second CDP-diacylglycerol to PG. It requires a divalent metal cation cofactor.

References:
PMID 15057822, PMID 22673903, PMID 15489334, PMID 15632090